Miscellaneous in Streptococcus agalactiae GB00226
Subsystem of AGORA2 Streptococcus agalactiae GB00226, a genome-scale metabolic model of Streptococcus agalactiae GB00226, version 2.01. It holds 10 reactions and 15 genes.

reaction | equation | compartment | EC | gene rule | PMID
GLYALDPP: D-Glyceraldehyde 3-phosphate phosphatase | L-arginine + Glyceraldehyde 3-phosphate ⇌ H+ + L-N2-(2-Carboxyethyl)arginine + phosphate | cytosol | - | WP_001226242.1 or murA [WP_000357877.1] or SAG0318_RS116040 or SAG0318_RS115930 | -
H2CO3D: Carboxylic Acid Dissociation | CO2 + H2O ⇌ H+ + Bicarbonate | cytosol | 4.2.1.1 | SAG0318_RS111705 or (WP_000214742.1 or QOR44_RS02155 [WP_000683375.1]) | -
HMR_9492: Peptidylproline Cis-Trans-Isomerase | Peptidylproline-(Omega=0) ⇌ Peptidylproline-(Omega=180) | cytosol | 5.2.1.8 | WP_000933071.1 | -
HMR_9520: S-Adenosyl-L-Methionine:tRNA Guanine N7-Methyltransferase; | tRNA-Containing-N7-Methylguanine + S-Adenosyl-L-homocysteine + H+ ⇌ tRNA-Guanine + S-Adenosyl-L-methionine | cytosol | 2.1.1.33 | WP_000204634.1 or WP_000670052.1 | -
OHNADOR: alcohol:NAD+ oxidoreductase | 2-Hydroxymethylnaphthalene + NAD+ ⇌ 2-Naphthaldehyde + H+ + NADH | cytosol | - | QOR44_RS07990 [WP_001200719.1] or SAG0318_RS111195 or SAG0318_RS111190 or SAG0318_RS111470 | -
OHOR: alcohol:NAD+ oxidoreductase | 1-Hydroxymethylnaphthalene + NAD+ ⇌ 1-Naphthaldehyde + H+ + NADH | cytosol | - | SAG0318_RS111190 or SAG0318_RS111195 or SAG0318_RS111470 or QOR44_RS07990 [WP_001200719.1] | -
POHNADOR: primary_alcohol:NAD+ oxidoreductase | Primary alcohol + NAD+ ⇌ Aldehyde + H+ + NADH | cytosol | - | QOR44_RS07990 [WP_001200719.1] or SAG0318_RS111470 or SAG0318_RS111195 or SAG0318_RS111190 | -
SOHOR: Secondary_alcohol:NAD+ oxidoreductase | Secondary alcohol + NAD+ ⇌ H+ + Ketone + NADH | cytosol | - | QOR44_RS07990 [WP_001200719.1] or SAG0318_RS111195 or SAG0318_RS111190 or SAG0318_RS111470 | -
r0610: CTP:D-Tagatose 6-Phosphate 1-Phosphotransferase | D-tagatofuranose 6-phosphate(2-) + CTP ⇌ D-tagatofuranose 1,6-bisphosphate(4-) + CDP + H+ | cytosol | - | SAG0318_RS113590 | -
r0611: ITP:D-Tagatose 6-Phosphate 1-Phosphotransferase | D-tagatofuranose 6-phosphate(2-) + ITP(3-) ⇌ D-tagatofuranose 1,6-bisphosphate(4-) + H+ + IDP(3-) | cytosol | - | SAG0318_RS113590 | -